# Phosphotransferase system (PTS) - Bacillus sp. SDLI1
KEGG pathway bacs02060
Organism: Bacillus sp. SDLI1 (Prokaryotes > Bacteria > Bacilli > Bacillus)
The steps and any description are KEGG's general ones. This genome's genes are matched to them by orthology.
Class: Environmental Information Processing > Membrane transport

Interactions and regulation (reference wiring, genes placed by orthology):
  AUL54_03700 [ptsI] activates AUL54_03705 [ptsH] by phosphorylation.
  AUL54_03705 [ptsH] activates AUL54_19625 [crr], AUL54_06910 [nagE], AUL54_12080 [scrA]/AUL54_09700 [scrA], AUL54_11535 [bglF], the complex of AUL54_04535 [lacE] + AUL54_04530 [lacF], the complex of AUL54_11820 [celB]/AUL54_11915 [celB] + AUL54_11815 [celA] + AUL54_11825 [celC], AUL54_08730 [cmtB]/AUL54_08735 [mtlA] and AUL54_03710 [ptsG] by phosphorylation.
  AUL54_19625 [crr] is linked to D-Glucose 6-phosphate (relation type not given).
  AUL54_03710 [ptsG] is linked to D-Glucose 6-phosphate (relation type not given).
  AUL54_06910 [nagE] is linked to N-Acetyl-D-glucosamine 6-phosphate (relation type not given).
  AUL54_19625 [crr] is linked to Maltose 6'-phosphate/D-Glucose 6-phosphate (relation type not given).
  AUL54_11535 [bglF] is linked to Arbutin 6-phosphate/Salicin 6-phosphate (relation type not given).
  AUL54_12080 [scrA]/AUL54_09700 [scrA] is linked to Sucrose 6-phosphate (relation type not given).
  AUL54_19625 [crr] is linked to Arbutin 6-phosphate/Salicin 6-phosphate/6-Phospho-beta-D-glucosyl-(1,4)-D-glucose (relation type not given).
  AUL54_19625 [crr] is linked to N-Acetylmuramic acid 6-phosphate (relation type not given).
  AUL54_19625 [crr] is linked to alpha,alpha'-Trehalose 6-phosphate (relation type not given).
  AUL54_08730 [cmtB]/AUL54_08735 [mtlA] is linked to D-Mannitol 1-phosphate (relation type not given).
  The complex of AUL54_04535 [lacE] + AUL54_04530 [lacF] is linked to Lactose 6'-phosphate (relation type not given).
  The complex of AUL54_11820 [celB]/AUL54_11915 [celB] + AUL54_11815 [celA] + AUL54_11825 [celC] is linked to N,N'-Diacetylchitobiose 6'-phosphate/6-Phospho-beta-D-glucosyl-(1,4)-D-glucose (relation type not given).
  AUL54_03705 [ptsH] activates AUL54_03470 [fruA] by phosphorylation.
  D-Glucose is linked to AUL54_19625 [crr] (relation type not given).
  AUL54_03475 [fruK] is linked to beta-D-Fructose 1,6-bisphosphate (relation type not given).
  N-Acetyl-D-glucosamine is linked to AUL54_06910 [nagE] (relation type not given).
  Maltose/D-Glucose is linked to AUL54_19625 [crr] (relation type not given).
  D-Glucose/D-Glucoside is linked to AUL54_03710 [ptsG] (relation type not given).
  Sucrose is linked to AUL54_12080 [scrA]/AUL54_09700 [scrA] (relation type not given).
  Arbutin/Salicin is linked to AUL54_11535 [bglF] (relation type not given).
  Arbutin/Salicin/Cellobiose is linked to AUL54_19625 [crr] (relation type not given).
  alpha,alpha-Trehalose is linked to AUL54_19625 [crr] (relation type not given).
  N-Acetylmuramate is linked to AUL54_19625 [crr] (relation type not given).
  Lactose is linked to the complex of AUL54_04535 [lacE] + AUL54_04530 [lacF] (relation type not given).
  Mannitol is linked to AUL54_08730 [cmtB]/AUL54_08735 [mtlA] (relation type not given).
  Cellobiose/Chitobiose is linked to the complex of AUL54_11820 [celB]/AUL54_11915 [celB] + AUL54_11815 [celA] + AUL54_11825 [celC] (relation type not given).

Genes:
  AUL54_03700: phosphoenolpyruvate--protein phosphotransferase [K08483; EC 2.7.3.9]
  AUL54_03705: phosphocarrier protein HPr [K02784]
  AUL54_03710: PTS glucose transporter subunit IICBA [K20118; EC 2.7.1.199]
  AUL54_19625: PTS glucose transporter subunit IIA [K02777; EC 2.7.1.-]
  AUL54_06910: PTS sugar transporter [K02804; EC 2.7.1.193]
  AUL54_12080: PTS sucrose transporter subunit IIBC [K02810; EC 2.7.1.211]
  AUL54_09700: PTS sugar transporter subunit IIC [K02810; EC 2.7.1.211]
  AUL54_11535: PTS beta-glucoside transporter subunit EIIBCA [K02757; EC 2.7.1.-]
  AUL54_06695: PTS alpha-glucoside transporter subunit IIBC [K02750; EC 2.7.1.208, 2.7.1.-]
  AUL54_08730: PTS mannitol transporter subunit IIA [K02798; EC 2.7.1.197]
  AUL54_08735: PTS mannitol transporter subunit IIBC [K02800; EC 2.7.1.197]
  AUL54_04530: PTS lactose transporter subunit IIA [K02786; EC 2.7.1.207]
  AUL54_04535: PTS lactose transporter subunit IIBC [K02788; EC 2.7.1.207]
  AUL54_11825: PTS cellobiose transporter subunit IIA [K02759; EC 2.7.1.196, 2.7.1.205]
  AUL54_11815: PTS sugar transporter subunit IIB [K02760; EC 2.7.1.196, 2.7.1.205]
  AUL54_11820: oligo-beta-mannoside permease IIC protein [K02761]
  AUL54_11915: oligo-beta-mannoside permease IIC protein [K02761]
  AUL54_03470: PTS fructose transporter subunit IIA [K02770; EC 2.7.1.202]
  AUL54_03475: 1-phosphofructokinase [K00882; EC 2.7.1.56]
